One subsystem of AGORA2 Escherichia coli O157 H7 str G5101, a genome-scale metabolic model of Escherichia coli O157 H7 str G5101, version 2.01: 571 reactions and 103 genes.

1. Demand for ATP, Cytosolic
   ATP + H2O => ADP + H+ + phosphate  (cytosol)
   MetaNetX MNXR892

2. DNA replication
   => DNA replication  (cytosol)
   Genes: unknown gene and ECO5101_RS05245 and (ECO5101_RS23340 or ECO5101_RS09280 or ECO5101_RS0125945) and unknown genes and ECO5101_RS01595 and ECO5101_RS11135 and ECO5101_RS15015 and ECO5101_RS18295 and ECO5101_RS06490 and ECO5101_RS11150 and ECO5101_RS10575 and ECO5101_RS02730 and ECO5101_RS14865 and ECO5101_RS19155 and ECO5101_RS15085 and unknown genes and ECO5101_RS11140 and ECO5101_RS13610

3. Protein biosynthesis
   => Protein biosynthesis  (cytosol)
   Genes: ECO5101_RS13230 and ECO5101_RS13350 and ECO5101_RS14390 and ECO5101_RS17325 and ECO5101_RS14870 and ECO5101_RS13340 and ECO5101_RS13330 and ECO5101_RS03835 and ECO5101_RS13275 and ECO5101_RS17340 and ECO5101_RS13360 and (ECO5101_RS07415 or ECO5101_RS13370) and ECO5101_RS09700 and ECO5101_RS13380 and ECO5101_RS14090 and ECO5101_RS21830 and ECO5101_RS22375 and ECO5101_RS18340 and ECO5101_RS13270 and ECO5101_RS13280 and ECO5101_RS11680 and ECO5101_RS11130 and ECO5101_RS13395 and ECO5101_RS13305 and ECO5101_RS08290 and ECO5101_RS13285 and ECO5101_RS12035 and ECO5101_RS08540 and ECO5101_RS13290 and ECO5101_RS13260 and ECO5101_RS13685 and ECO5101_RS17825 and ECO5101_RS14285 and ECO5101_RS13325 and ECO5101_RS0123590 and unknown gene and ECO5101_RS05235 and ECO5101_RS09695 and ECO5101_RS23130 and ECO5101_RS13265 and ECO5101_RS13355 and ECO5101_RS12040 and ECO5101_RS14085 and ECO5101_RS13345 and ECO5101_RS13430 and ECO5101_RS08545 and ECO5101_RS13300 and unknown gene and ECO5101_RS13315 and ECO5101_RS11685 and ECO5101_RS13320 and ECO5101_RS09690 and unknown gene and ECO5101_RS19745 and ECO5101_RS21840 and ECO5101_RS03655 and ECO5101_RS13590 and ECO5101_RS13225 and ECO5101_RS13335 and ECO5101_RS08555 and ECO5101_RS21835 and ECO5101_RS13375 and ECO5101_RS13295 and (ECO5101_RS07410 or ECO5101_RS09975) and (ECO5101_RS08915 or ECO5101_RS15780) and ECO5101_RS02780 and ECO5101_RS21025 and ECO5101_RS13060 and ECO5101_RS14290 and ECO5101_RS13310 and ECO5101_RS21070 and ECO5101_RS21820 and ECO5101_RS13385 and ECO5101_RS16715 and ECO5101_RS21825 and ECO5101_RS06185 and unknown gene

4. RNA transcription
   => RNA transcription  (cytosol)
   Genes: ECO5101_RS13390 and ECO5101_RS09680 and ECO5101_RS14915 and ECO5101_RS14860 and ECO5101_RS09685 and unknown gene and ECO5101_RS17530 and ECO5101_RS14370 and unknown gene and ECO5101_RS18690 and ECO5101_RS17335 and ECO5101_RS11125 and unknown gene

Boundary reactions, cytosol, leaves the system: 4-Hydroxy-benzyl alcohol; 5-deoxyribose; 5-Methylthio-D-ribose; S-Adenosyl-4-methylthio-2-oxobutanoate; glycolaldehyde; Hydroquinone; Sodium; Biotin; 5-Deoxyadenosine; glycine betaine; KDO(2)-lipid IV(A) with laurate; [ThiS protein].

Boundary reactions, cytosol, both ways: 4,5-dihydroxy-2,3-pentanedione; Produced biomass; Peptidoglycan polymer (n-1 subunits); 5,6-Dimethylbenzimidazole; Sulfur; Thiocarboxy-[ThiS protein].

Boundary reactions, extracellular space, both ways: 1,5-Diaminopentane; 1-hydroxy S-ibuprofen; 1-hydroxy S-ibuprofen-glucuronide; 1-OH-midazolam-glucuronide; 1-OH-midazolam; 2-Dehydro-3-deoxy-D-gluconate; 2-Demethylmenaquinone 8; 2-hydroxy-atorvastatin-acid / ortho-hydroxy-atorvastatin acid; 2-hydroxy-atorvastatin-acyl-glucuronide; 2-hydroxy-atorvastatin-lactone / ortho-hydroxy-atorvastatin lactone; 2-hydroxy-atorvastatin-lactone-glucuronide; 2-hydroxy-S-ibuprofen; 2-hydroxy S-ibuprofen-glucuronide; 2-Oxobutanoate; 2-Hydroxycarbamazepine; 2-Hydroxy Carbamazepine Glucuronide; 2-Hydroxymetronidazole; 2-Hydroxymetronidazole Glucuronide; L-dopa; 3-hydroxy S-ibuprofen; 3-hydroxy S-ibuprofen-glucuronide; 3-methoxy-acetaminophen; 3-Hydroxycarbamazepine; 3-Hydroxy Carbamazepine Glucuronide; 3-Hydroxydesloratadine; 3-Hydroxydesloratadine Glucuronide; 3-Hydroxy N-Desethylamiodarone (3-Hydroxy_MDEA) (M8); 3-Hydroxy N-Desethylamiodarone Glucuronide (3-Hydroxy_MDEA_Glc) (M15); 3-Hydroxymorphinan; 3-Hydroxymorphinan O-Glucuronide; 4-Aminobutanoate; 4-Aminobenzoate; 4-Dehydroxytempol; 4-Dehydroxytempol 1-O-Glucuronide; 4-OH-midazolam-glucuronide; 4-Hydroxydiclofenac; 4-Hydroxydiclofenac Glucuronide; 4-Hydroxybenzyl Ketoprofen; 4-Hydroxybenzyl Ketoprofen Glucuronide; 4-Hydroxy Levamisole (M1); 4-Hydroxy Levamisole Glucuronide; 4-Hydroxymethamphetamine; 4-Hydroxymethamphetamine Glucuronide; 4-Hydroxypropanolol; 4-Hydroxypropranolol Glucuronide; 4-Hydroxytriazolam; 4-Hydroxy Triazolam Glucuronide; 4-Hydroxyvoriconazole; 4-Hydroxyvoriconazole Glucuronide; 4-OH-midazolam; 5-Aminosalicylic Acid (Mesalamine); 5-Fluorouracil; 5-Methyltetrahydrofolate; 5-Hydroxy-Sulfapyridine; 5-Hydroxy-Sulfapyridine-O-Glucuronide; 5-hydroxy-fluvastatin; 5-hydroxy-fluvastatin-glucuronide; 6-beta-OH-gliclazide; 6-beta-OH-gliclazide-glucuronide; 6-hydroxy-fluvastatin; 6-hydroxy-fluvastatin-glucuronide; 7-Aminoclonazepam; 7-beta-OH-gliclazide; 7-beta-OH-gliclazide-glucuronide; 7-Dehydrochenodeoxycholate; 3alpha,12alpha-Dihydroxy-7-oxo-5beta-cholanate; 7-hydroxy-Efavirenz; 7-hydroxy-Efavirenz Glucuronide; 8,14-Dihydroxyefavirenz; 8,14-Dihydroxyefavirenz Glucuronide; 8-hydroxy-Efavirenz; 8-hydroxy-Efavirenz Glucuronide; chenodeoxycholate; L-cysteate(1-); N-Hydroxylated Phenacetin; N-Hydroxylated Phenacetin Glucuronide; R-6-Hydroxywarfarin; R-6-Hydroxywarfarin Glucuronate; R-7-Hydroxywarfarin; R-7-Hydroxy Warfarin Glucuronate; R-8-Hydroxywarfarin; R-8-Hydroxywarfarin Glucuronate; S-4-Hydroxywarfarin; S-4-Hydroxywarfarin Glucuronate; S-6-Hydroxywarfarin; S-6-Hydroxywarfarin Glucuronate; Acetate; N-Acetyl-5-Aminosalicylic Acid; Acetyl 4-Aminobenzoylglycine; Acetyl 4-Aminobenzoylglycine Glucuronide; Acetaldehyde; N-acetyl-D-glucosamine; N-Acetylisoniazid; acetaminophen/ paracetamol; Acetaminophen Glucuronide; Acetaminophen glucuronide; N-acetylneuraminate; Adenosine; Adenosylcobalamin; 2-Oxoglutarate; D-alanine; L-alanine; L-alanyl-L-aspartate; L-alanyl-L-glutamine; L-alanyl-L-glutamate; L-alanylglycine; L-alanyl-L-histidine; L-alanyl-L-leucine; L-alanyl-L-threonine; Allantoin; 4-Hydroxyalprazolam; 4-Hydroxyalprazolam Glucuronide; Alpha-Hydroxyalprazolam; Alpha-Hydroxyalprazolam Glucuronide; Desmethylalfentanil (AM14); Desmethylalfentanil Glucuronide (AM14 Glucuronide); AM1c (cyclosporine); AM1c-glucuronide (cyclosporine); N-(4-Hydroxyphenyl)Propanamide (AM5); N-(4-Hydroxyphenyl)Propanamide Glucuronide (AM5 Glucuronide); Desmethylnoralfentanil (AM6); Desmethylnoralfentanil Glucuronide (AM6 Glucuronide); Amiodarone; Carboxylamiodarone (M12); Carboxylamiodarone Glucuronide (M19); Amiodarone Glucuronide (M16); 4-Aminobenzoylglycine; 4-Aminobenzoylglycine Glucuronide; Oxidation Product Of M3 M6; Amantadine M6 Glucuronide; 7-Amino Nitrozepam; L-arabinose; Arbutin; L-arginine; L-asparagine; arsenite; arsenate; L-aspartate; atorvastatin-acid; atorvastatin-acyl-glucuronide / G2; atorvastatin-ether-glucuronide -G1; atorvastatin-lactone; atorvastatin-lactone-ether-glucuronide / G3; (Bis-(P-Hydroxyphenyl)-Pyridyl-2-Methane; Bis-(P-Hydroxy-Phenyl)-Pyridyl-2-Methane Glucuronide; BILR 355; BILR M10; BILR M12; BILR M14; BILR M15.

Boundary reactions, extracellular space, both ways: BILR M16; BILR M7; Bosentan; Bosentan Glucuronide; Biotin; butanesulfonate; benzoate; Benzoic Acid Glucuronide; Benzamide; calcium(2+); S-carboxy ibuprofen; S-carboxy ibuprofen glucuronide; Cob(I)alamin; Cob(II)alamin; Carbamazepine; Carbamazepine Glucuronide; Cadmium; CD6168; CD6168 Glucuronide; L-cysteinylglycine; Chloramphenicol; Chloramphenicol 3-Glucuronide; Choline; Cholate; Citrate; Chloride; Celecoxib; Carboxycelecoxib; Carboxycelecoxib Glucuronide; Celecoxib Glucuronide; Clopidogrel Carboxylic Acid; Clopidogrel Acyl-Beta-D-Glucuronide; Carbon dioxide; Co2+; L-Carnitine; cerivastatin-M1; cerivastatin-M23; cytosine; crotonobetaine; Cu2+; cerivastatin-M1-glucuronide; cerivastatin-M23-glucuronide; Cyanate; Cytidine; Clonazepam; Deaminated Amiodarone (M5); Deaminated Amiodarone Glucuronide (M14); 2-deoxyadenosine; Diclofenac; Diclofenac Acyl Glucuronide; Deoxycytidine; Di-N-Desethylamiodarone (DDEA); Di-N-Desethylamiodarone Glucuronide Conjugate (DDEA_Glc); Desmethylastemizole; Desmethylastemozole Glucuronide; Gemcitabine; 2,2-Difluorodeoxyuridine; Deoxyguanosine; 2,3-dihydroxicinnamic acid; 3-(2,3-Dihydroxyphenyl)propanoate; Digoxin; Digoxin 16-Glucuronide; Deoxyinosine; Deleobuvir; Deleobuvir Glucuronide; Dimethylamine; Dimethyl sulfide; Dimethyl sulfoxide; 5-O-Desmethyl Donepezil; 6-O-Desmethyldonepezil; Donepezil Metabolite M11; Donepezil Metabolite M12; Donepezil Metabolite M13; Donepezil Metabolite M14; Donepezil Metabolite M9; Etravarine Dihydroxylated (M4, M5, M6); Etravarine Dihydroxylated Glucuronide; Dihydroxyvoriconazole; Dihydroxyvoriconazole Glucuronide; Dopamine; 2-deoxy-D-ribose; Deoxyuridine; Dextrorphan; Dextrorphan O-Glucuronide; Efavirenz; Efavirenz Glucuronide; Eltrombopag; Eltrombopag Glucuronide (M2); Eltrombopag M3 (Glucuronide Conjugate); Eltrombopag M4 (Glucuronide Conjugate); Estradiol c; 17beta-estradiol 3-glucosiduronic acid; Estriol c; 16-Glucuronide-estriol; Estrone cytosol; estrone 3-glucosiduronic acid; Ethanolamine; ethanesulfonate; Ethanol; Ezetimibe; Ezetimibe Glucuronide; formaldehyde; 5-Fluorocytosine; Fe2+; Fe3+; Ferrichrome; Folate; Formate; D-Fructose; D-Fructuronate; L-Fucose 1-phosphate; Fumarate; fluvastatin; fluvstatin-glucuronide; des-isopropyl-dihydro-fluvastatin-tetranor; des-isopropyl-dihydro-fluvastatin-tetranor-glucuronide; D-Glucose 6-phosphate; D-Galactose; D-Galactarate; D-Galactonate; galactitol; D-Galacturonate; D-Glucosamine; gamma-butyrobetaine; glucuronide-conjugate of 3-methoxy-acetaminophen; D-glucose; D-gluconate; D-glucarate(2-); D-glucuronate; L-glutamine; Galantamine; Galantamine Glucuronide; L-glutamate; Glycine; Glycyl-L-asparagine; Glycyl-L-aspartate; glycine betaine; Glycerol; Glycerol 3-phosphate; Gly-Cys; Glycyl-L-glutamine; Glycyl-L-glutamate; Glycylleucine; Glycyl-L-methionine; Glycylphenylalanine; Glycylproline; Glycyl-L-tyrosine; Gemfibrozil; Gemfibrozil 1-O-Beta-Glucuronide; Gemfibrozil M1 (4-Ring Hydroxylated Metabolite).

Boundary reactions, extracellular space, both ways: Gemfibrozil M2 (Benzyl Alcohol Metabolite); Gemfibrozil M3 (Benzoic Acid Metabolite); M3 Glucuronide; M2 Glucuronide; M1 Glucuronide; Guanosine; glucuronide-thiomethyl-acetaminophen conjugate; proton; Hydrogen; Water; Hexadecanoate (n-C16:0); hexanesulfonate; Hg2+; L-histidine; Hesperetin; Hesperetin 3,7-Diglucuronide; Hesperetin 3-O-Glucuronide (Aglycone Of Hesperidin); Hesperetin 3-O-Sulfate; Hesperetin 3-O-Glucuronide 7-Sulfate; Hesperetin 7-O-Glucuronide (Aglycone Of Hesperidin); Hesperetin 7-O-Sulfate; Hesperetin 7-O-Glucuronide 3-Sulfate; Hypoxanthine; ibuprofen-S; ibuprofen acyl glucuronide; L-Idonate; L-isoleucine; Indomethacin; Indomethacin Glucuronide; indole-3-acetate; Indole; Inosine; Indinavir; Indanyl Glucuronide M1; Isethionic acid; Isoniazid; Isosorbide 5-Mononitrate; Isosorbide 5-Mononitrate 2-Beta-D-Glucuronide; potassium; Ketoprofen (2-(3-Benzoylphenyl)Propionic Acid); Ketoprofen Glucuronide; D-lactate; L-lactate; Lactulose; Lactose; L-leucine; Losartan-E3174/ losartan-M6; Losartan; Losartan-N1-glucuronide; Losartan-M4 (glucuronide derivative); Losartan-N2-glucuronide / Losartan-M7; L-lysine; L-malate; Maltose; Maltohexaose; maltotriose; D-Mannose; D-Mannose 6-phosphate; mannotriose (beta-1,4); Midazolam; Midazolam Glucuronide; Midazolam-Glucuronide; Melibiose; methanol; D-Methionine; L-methionine; L-methionyl-L-alanine; L-methionine-R-sulfoxide; L-Methionine Sulfoxide; magnesium; Misonidazole; Misonidazole Glucuronide; Mn2+; D-Mannitol; 3-(n-Morpholino)Propanesulfonic Acid; Menaquinone 7; Menaquinone 8; Morphine; Morphine 3-Glucuronide; Morphine 6-Glucuronide; methanesulfonate; Metronidazole; Metronidazole Beta-D-Glucuronide; Sodium; Nicotinate; Nicotinamide; Nitrosochloramphenicol; Ammonium; NMN; Nitrite; Nitrate; Nisoldipine (M5); Nisoldipine (M5) Glucuronide; Norverapamil; Norverapamil Glucuronide; Nitrazepam, Benzalin, Neozepam; O2; octadecanoate (n-C18:0); O-Desmethylepigalantamine; O-Desmethylepigalantamine Glucuronide; O-Desmethylgalantamine; O-Desmethylgalantamine Glucuronide; Etravarine Monohydroxylated (M1, M2, M3); Etravarine Monohydroxylated Glucuronide (M7); P-Hydroxyphenobarbital; Phenobarbital O-Glucuronide; Ornithine; phenylacetate; Lead; p-Cresol; L-phenylalanine; Protoheme; p-hydroxyphenylpropionic acid; 3-(3-Hydroxyphenyl)Propionate Glucuronide; Phenacetin Glucuronide; hydrogenphosphate; Pimelate; (R)-Pantothenate; Propionate; Diphosphate; Phenylpropanoate; L-proline; Probenecid; Probenecid Acyl Beta-D-Glucuronide; Prontosil; Prontosil Glucuronide; Propranolol; Propranolol Glucuronide; Paroxetine Mi; Paroxetine Mii; Paroxetine Mii Glucuronide; Paroxetine Mi Glucuronide; Putrescine; pitavastatin; pitavastatin-glucuronide; pravastatin; pravastatin glucuronide; Pyridoxamine; Pyridoxal; Pyridoxine; Ubiquinone-8; R406; Lactam N-Glucuronide Of R406; R529; Glucuronide R529; R788 (Fostamatinib); Regorafenib; regorafenib-N-ß-glucuronide; Repaglinide; Repaglinide Acyl-Beta-D-Glucuronide.

Boundary reactions, extracellular space, both ways: D-ribose; Riboflavin; SKF 104557 (N-Despropyl Ropinirole); SKF 104557 Carbamyl Glucuronide; SKF 96990; SKF 96990 Glucuronide; Hydroxy Ropinirole; SKF 89124 Glucuronide; rosuvastatin; rosuvastatin-glucuronide; Salicin; Sb-611855 (Intermediate Of M3); Sb_Y (Intermediate Of M4); D-glucitol; SCH 488128; SCH 57871; SCH 57871 Glucuronide; selenate; selenite; D-serine; L-serine; Nw 1689 (N-Dealkylated Safinamide); Nw 1689 Acyl Glucuronide; Sulfathiazole; Sulfathiazole Glucuronide; Siroheme; simvastatin-acyl-glucuronide; 2-Sulfamoylacetylphenol; 2-Sulfamoylacetylphenol Glucuronide; simvastatin dihydroxy acid form; SN-38; SN38 glucuronide; sulfate; Spermidine; Sulfinpyrazone; Sulfinpyrazone Glucuronide; Sulfinpyrazone Sulfone; Sulfinpyrazone Sulfone Glucuronide; Sitagliptin; Sitagliptin M3 (Ether Glucuronide Conjugate Of A Hydroxylated Derivative); Sitagliptin M4 (N-Carbomyl Glucuronide Conjugate); Succinate; Sucrose; sulfoacetate; D-Tagaturonate; N-(2-Methyl-3-Chlorophenyl)-Anthranilic Acid; Taurine; Troglitazone; Troglitazone Glucuronide; 5,6,7,8-Tetrahydrofolate; Thiamin; L-threonine; thiomethyl-sulphoxide-conjugate-acetaminophen; Thymidine; Tolfenamic Acid; Tolfenamic Acid 1A; Tolfenamic Acid 1B; Tolfenamic Acid 1X; Tolfenamic Acid 2; Tolfenamic Acid 2A; Tolfenamic Acid 3; Tolfenamic Acid 4; N-(2-Hydroxymethyl-3-Chlorophenyl)-Anthranilic Acid; N-(2-Hydroxymethyl-3-Chloro-4-Hydroxyphenyl)-Anthranilic Acid; N-(2-Formyl-3-Chlorophenyl) Anthranilic Acid; N-(2-Methyl-3- Chloro-4-Hydroxyphenyl)-Anthranilic Acid; Tolfenamic Acid M4A; N-(2-Methyl-3-Chloro-5-Hydroxyphenyl)-Anthranilic Acid; Tolfenamic Acid M5A; Tolfenamic Acid M5B; N-(2-Carboxy-3-Chlorophenyl)-Anthranilic Acid; N-(2-Methyl-3-Chloro-4-Metoxyphenyl)-Anthranilic Acid; Telmisartan; Telmisartan Glucuronide; trimethylamine; thiomethyl-conjugate-acetaminophen; Trimethylamine N-oxide; Tolcapone; Tolcapone N-Acetyl Amino Metabolite; Tolcapone N-Acetyl Amino Glucuronide; Tolcapone Amine Derivative; Tolcapone Amine Glucuronide; Tolcapone 3-Beta-D-Glucuronide; Tempol 1-O-Glucuronide And 4-O-Glucoside; Tempol 4-O-Glucoside; Tempol 4-O-Glucuronide; Tempol Hydroxylamine; Trehalose; L-tryptophan; thiomethyl-sulphoxide-acetaminophen-glucuronide; thiosulfate(2-); tetradecanoate (n-C14:0); L-tyrosine; uracil; Uridine; L-valine; Xanthine; aldehydo-D-xylose; Zinc.

Subsystem: Exchange/demand reaction